Pathway: Metabolic pathways - Arthrobacter sp. U41 (part 3 of 8)
KEGG pathway aru01100
Organism: Arthrobacter sp. U41 (Prokaryotes > Bacteria > Actinomycetota > Arthrobacter)
The steps and any description are KEGG's general ones. This genome's genes are matched to them by orthology.

## Lipoic acid biosynthesis, plants and bacteria, octanoyl-ACP => dihydrolipoyl-E2/H (module M00881, complete in this genome)
Step 2: [Lipoyl-carrier protein E2]-N6-octanoyl-L-lysine <=> Enzyme N6-(dihydrolipoyl)lysine. [Lipoyl-carrier protein E2]-N6-octanoyl-L-lysine + [Fe-S] cluster scaffold protein carrying a [4Fe-4S]2+ cluster + 2 S-Adenosyl-L-methionine + 2 Reduced [2Fe-2S] ferredoxin + 8 H+ <=> Enzyme N6-(dihydrolipoyl)lysine + [Fe-S] cluster scaffold protein + 2 Hydrogen sulfide + 4 Fe2+ + 2 L-Methionine + 2 5'-Deoxyadenosine + 2 Oxidized [2Fe-2S] ferredoxin (R12423, EC 2.8.1.8). Catalysed by lipoyl synthase: ASPU41_06360, ASPU41_13305.
Step 3: From the substrate of step 1: Octanoyl-[acp] <=> [Glycine cleavage system H]-N6-octanoyl-L-lysine. Octanoyl-[acp] + Glycine cleavage system H <=> [Glycine cleavage system H]-N6-octanoyl-L-lysine + Acyl-carrier protein (R12428, EC 2.3.1.181). Catalysed by lipoyl(octanoyl) transferase: ASPU41_13310.
Step 4: [Glycine cleavage system H]-N6-octanoyl-L-lysine <=> Dihydrolipoylprotein. [Glycine cleavage system H]-N6-octanoyl-L-lysine + [Fe-S] cluster scaffold protein carrying a [4Fe-4S]2+ cluster + 2 S-Adenosyl-L-methionine + 2 Reduced [2Fe-2S] ferredoxin + 8 H+ <=> Dihydrolipoylprotein + [Fe-S] cluster scaffold protein + 2 Hydrogen sulfide + 4 Fe2+ + 2 L-Methionine + 2 5'-Deoxyadenosine + 2 Oxidized [2Fe-2S] ferredoxin (R12424, EC 2.8.1.8). Catalysed by lipoyl synthase: ASPU41_06360, ASPU41_13305.

## UDP-L-FucNAc biosynthesis, UDP-GlcNAc => UDP-L-FucNAc (module M00923, complete in this genome)
Step 1: UDP-N-acetyl-alpha-D-glucosamine <=> UDP-2-acetamido-2,6-dideoxy-beta-L-arabino-hexos-4-ulose. UDP-N-acetyl-alpha-D-glucosamine <=> UDP-2-acetamido-2,6-dideoxy-beta-L-arabino-hexos-4-ulose + H2O (R09697, EC 4.2.1.115). Catalysed by UDP-N-acetylglucosamine 4,6-dehydratase: ASPU41_19400.
Step 2: UDP-2-acetamido-2,6-dideoxy-beta-L-arabino-hexos-4-ulose <=> UDP-2-acetamido-2,6-dideoxy-beta-L-lyxo-4-hexulose (R12553, EC 1.1.1.367). Catalysed by UDP-2-acetamido-2,6-beta-L-arabino-hexul-4-ose reductase: ASPU41_19425.
Step 3: UDP-2-acetamido-2,6-dideoxy-beta-L-lyxo-4-hexulose <=> UDP-2-acetamido-2,6-dideoxy-beta-L-talose. UDP-2-acetamido-2,6-dideoxy-beta-L-lyxo-4-hexulose + NADPH + H+ <=> UDP-2-acetamido-2,6-dideoxy-beta-L-talose + NADP+ (R12552, EC 1.1.1.367). Catalysed by UDP-2-acetamido-2,6-beta-L-arabino-hexul-4-ose reductase: ASPU41_19425.
Step 4: UDP-2-acetamido-2,6-dideoxy-beta-L-talose <=> UDP-N-acetyl-beta-L-fucosamine (R10676, EC 5.1.3.28). Catalysed by UDP-N-acetyl-L-fucosamine synthase: ASPU41_19420.

## Serine biosynthesis, glycerate-3P => serine (module M00020, complete in this genome)
Step 1: 3-Phospho-D-glycerate <=> 3-Phosphonooxypyruvate. 3-Phospho-D-glycerate + NAD+ <=> 3-Phosphonooxypyruvate + NADH + H+ (R01513, EC 1.1.1.95). Catalysed by D-3-phosphoglycerate dehydrogenase / 2-oxoglutarate reductase: ASPU41_18565.
Step 2: 3-Phosphonooxypyruvate <=> O-Phospho-L-serine. O-Phospho-L-serine + 2-Oxoglutarate <=> 3-Phosphonooxypyruvate + L-Glutamate (R04173, EC 2.6.1.52). Catalysed by phosphoserine aminotransferase: ASPU41_09455.
Step 3: O-Phospho-L-serine <=> L-Serine. O-Phospho-L-serine + H2O <=> L-Serine + Orthophosphate (R00582, EC 3.1.3.3). Catalysed by phosphoserine phosphatase: ASPU41_15695.

## Proline biosynthesis, glutamate => proline (module M00015, complete in this genome)
Step 1: L-Glutamate <=> L-Glutamyl 5-phosphate. ATP + L-Glutamate <=> ADP + L-Glutamyl 5-phosphate (R00239, EC 2.7.2.11). Catalysed by glutamate 5-kinase: ASPU41_17650.
Step 2: L-Glutamyl 5-phosphate <=> L-Glutamate 5-semialdehyde. L-Glutamate 5-semialdehyde + Orthophosphate + NADP+ <=> L-Glutamyl 5-phosphate + NADPH + H+ (R03313, EC 1.2.1.41). Catalysed by glutamate-5-semialdehyde dehydrogenase: ASPU41_17645.
Step 3: L-Glutamate 5-semialdehyde <=> (S)-1-Pyrroline-5-carboxylate. L-Glutamate 5-semialdehyde <=> (S)-1-Pyrroline-5-carboxylate + H2O (R03314). Non-enzymatic.
Step 4: (S)-1-Pyrroline-5-carboxylate <=> L-Proline. L-Proline + NADP+ <=> (S)-1-Pyrroline-5-carboxylate + NADPH + H+ (R01251, EC 1.5.1.2). Catalysed by pyrroline-5-carboxylate reductase: ASPU41_02545.

## Betaine biosynthesis, choline => betaine (module M00555, complete in this genome)
Step 1: Choline <=> Betaine aldehyde. Choline + Acceptor <=> Betaine aldehyde + Reduced acceptor (R01025, EC 1.1.99.1). Catalysed by choline dehydrogenase: ASPU41_10555.
Step 2: Betaine aldehyde <=> Betaine. Betaine aldehyde + NAD+ + H2O <=> Betaine + NADH + 2 H+ (R02565, EC 1.2.1.8). Catalysed by betaine-aldehyde dehydrogenase: ASPU41_01520, ASPU41_10560. Alternatively: Betaine aldehyde + NADP+ + H2O <=> Betaine + NADPH + 2 H+ (R02566, EC 1.2.1.8). Catalysed by betaine-aldehyde dehydrogenase: ASPU41_01520, ASPU41_10560.

## Dissimilatory nitrate reduction, nitrate => ammonia (module M00530, complete in this genome)
Step 1: Nitrate <=> Nitrite. Nitrite + Acceptor + H2O <=> Nitrate + Reduced acceptor (R00798, EC 1.7.99.-). Catalysed by assimilatory nitrate reductase electron transfer subunit: ASPU41_11565; nitrate reductase / nitrite oxidoreductase, alpha subunit: ASPU41_07320; nitrate reductase / nitrite oxidoreductase, beta subunit: ASPU41_07325; assimilatory nitrate reductase catalytic subunit: ASPU41_11570; nitrate reductase gamma subunit: ASPU41_07335. Alternatively: Nitrate + Hydroquinone <=> Nitrite + Quinone + H2O (R09497, EC 1.7.5.1). Catalysed by nitrate reductase / nitrite oxidoreductase, alpha subunit: ASPU41_07320; nitrate reductase / nitrite oxidoreductase, beta subunit: ASPU41_07325; nitrate reductase gamma subunit: ASPU41_07335.
Step 2: Nitrite <=> Ammonia. Ammonia + 3 NAD+ + 2 H2O <=> Nitrite + 3 NADH + 3 H+ (R00787, EC 1.7.1.15). Catalysed by nitrite reductase (NADH) large subunit: ASPU41_11490; nitrite reductase (NADH) small subunit: ASPU41_11495.

## Arginine biosynthesis, ornithine => arginine (module M00844, complete in this genome)
Step 1: Carbamoyl phosphate + L-Ornithine <=> L-Citrulline. Carbamoyl phosphate + L-Ornithine <=> Orthophosphate + L-Citrulline (R01398, EC 2.1.3.3). Catalysed by ornithine carbamoyltransferase: ASPU41_12785.
Step 2: L-Citrulline + L-Aspartate <=> N-(L-Arginino)succinate. ATP + L-Citrulline + L-Aspartate <=> AMP + Diphosphate + N-(L-Arginino)succinate (R01954, EC 6.3.4.5). Catalysed by argininosuccinate synthase: ASPU41_12795.
Step 3: N-(L-Arginino)succinate <=> L-Arginine + Fumarate. N-(L-Arginino)succinate <=> Fumarate + L-Arginine (R01086, EC 4.3.2.1). Catalysed by argininosuccinate lyase: ASPU41_12800.

## GDP-Man biosynthesis, Fru-6P => GDP-Man (module M01000, complete in this genome)
Step 1: D-Fructose 6-phosphate <=> D-Mannose 6-phosphate. D-Mannose 6-phosphate <=> D-Fructose 6-phosphate (R00772, EC 5.3.1.8). Catalysed by mannose-6-phosphate isomerase: ASPU41_11245.
Step 2: D-Mannose 6-phosphate <=> D-Mannose 1-phosphate (R01818, EC 5.4.2.8). Catalysed by phosphomannomutase: ASPU41_08980, ASPU41_10195, ASPU41_11500.
Step 3: D-Mannose 1-phosphate <=> GDP-mannose. GTP + D-Mannose 1-phosphate <=> Diphosphate + GDP-mannose (R00885, EC 2.7.7.13). Catalysed by mannose-1-phosphate guanylyltransferase: ASPU41_10970.

## Phosphate acetyltransferase-acetate kinase pathway, acetyl-CoA => acetate (module M00579, complete in this genome)
Step 1: Acetyl-CoA <=> Acetyl phosphate. Acetyl-CoA + Orthophosphate <=> CoA + Acetyl phosphate (R00230, EC 2.3.1.8). Catalysed by phosphate acetyltransferase: ASPU41_02255.
Step 2: Acetyl phosphate <=> Acetate. ATP + Acetate <=> ADP + Acetyl phosphate (R00315, EC 2.7.2.1). Catalysed by acetate kinase: ASPU41_02245.

## Glycogen degradation, glycogen => glucose-6P (module M00855, complete in this genome)
Step 1: Starch <=> D-Glucose 1-phosphate. Starch + Orthophosphate <=> Amylose + D-Glucose 1-phosphate (R02111, EC 2.4.1.1). Catalysed by glycogen phosphorylase: ASPU41_09215; 4-alpha-glucanotransferase: ASPU41_15840; glycogen debranching enzyme: ASPU41_09200.
Step 2: D-Glucose 1-phosphate <=> D-Glucose 6-phosphate (R08639, EC 5.4.2.2). Catalysed by phosphoglucomutase: ASPU41_06750.

## Proline degradation, proline => glutamate (module M00970, complete in this genome)
Step 1: L-Proline <=> (S)-1-Pyrroline-5-carboxylate. L-Proline + Quinone <=> (S)-1-Pyrroline-5-carboxylate + Hydroquinone (R01253, EC 1.5.5.2). Catalysed by RHH-type transcriptional regulator, proline utilization regulon repressor / proline dehydrogenase / delta 1-pyrroline-5-carboxylate dehydrogenase: ASPU41_04510.
Step 2: (S)-1-Pyrroline-5-carboxylate <=> L-Glutamate 5-semialdehyde. L-Glutamate 5-semialdehyde <=> (S)-1-Pyrroline-5-carboxylate + H2O (R03314). Non-enzymatic.
Step 3: L-Glutamate 5-semialdehyde <=> L-Glutamate. L-Glutamate 5-semialdehyde + NADP+ + H2O <=> L-Glutamate + NADPH + H+ (R13148, EC 1.2.1.88). Catalysed by RHH-type transcriptional regulator, proline utilization regulon repressor / proline dehydrogenase / delta 1-pyrroline-5-carboxylate dehydrogenase: ASPU41_04510.

## UDP-Galf biosynthesis, UDP-Glc => UDP-Galf (module M01004, complete in this genome)
Step 1: UDP-glucose <=> UDP-alpha-D-galactose (R00291, EC 5.1.3.2). Catalysed by UDP-glucose 4-epimerase: ASPU41_11235.
Step 2: UDP-alpha-D-galactose <=> UDP-alpha-D-galactofuranose (R00505, EC 5.4.99.9). Catalysed by UDP-galactopyranose mutase: ASPU41_19450.

## beta-Oxidation (module M00087, partly present)
Step 1: Palmitoyl-CoA <=> trans-Hexadec-2-enoyl-CoA. Palmitoyl-CoA + FAD <=> trans-Hexadec-2-enoyl-CoA + FADH2 (R01279, EC 1.3.3.6, 1.3.8.7). Catalysed by acyl-CoA oxidase: ASPU41_15790; acyl-CoA dehydrogenase: ASPU41_10760.
Step 2: trans-Hexadec-2-enoyl-CoA <=> (S)-3-Hydroxyhexadecanoyl-CoA. (S)-3-Hydroxyhexadecanoyl-CoA <=> trans-Hexadec-2-enoyl-CoA + H2O (R04738, EC 4.2.1.17). Catalysed by enoyl-CoA hydratase: ASPU41_08065.
Step 3: (S)-3-Hydroxyhexadecanoyl-CoA <=> 3-Oxopalmitoyl-CoA. Reaction R04737. No gene is listed for this step.
Step 4: 3-Oxopalmitoyl-CoA <=> Tetradecanoyl-CoA + Acetyl-CoA. Tetradecanoyl-CoA + Acetyl-CoA <=> CoA + 3-Oxopalmitoyl-CoA (R03991, EC 2.3.1.16). Catalysed by acetyl-CoA acyltransferase: ASPU41_13565.
Step 5: Tetradecanoyl-CoA <=> trans-Tetradec-2-enoyl-CoA. Tetradecanoyl-CoA + FAD <=> trans-Tetradec-2-enoyl-CoA + FADH2 (R03990, EC 1.3.3.6, 1.3.8.7). Catalysed by acyl-CoA oxidase: ASPU41_15790; acyl-CoA dehydrogenase: ASPU41_10760.
Step 6: trans-Tetradec-2-enoyl-CoA <=> (S)-3-Hydroxytetradecanoyl-CoA. (S)-3-Hydroxytetradecanoyl-CoA <=> trans-Tetradec-2-enoyl-CoA + H2O (R04740, EC 4.2.1.17). Catalysed by enoyl-CoA hydratase: ASPU41_08065.
Step 7: (S)-3-Hydroxytetradecanoyl-CoA <=> 3-Oxotetradecanoyl-CoA. Reaction R04739. No gene is listed for this step.
Step 8: 3-Oxotetradecanoyl-CoA <=> Lauroyl-CoA + Acetyl-CoA. Lauroyl-CoA + Acetyl-CoA <=> CoA + 3-Oxotetradecanoyl-CoA (R03858, EC 2.3.1.16). Catalysed by acetyl-CoA acyltransferase: ASPU41_13565.
Step 9: Lauroyl-CoA <=> 2-trans-Dodecenoyl-CoA. Lauroyl-CoA + FAD <=> 2-trans-Dodecenoyl-CoA + FADH2 (R03857, EC 1.3.3.6, 1.3.8.7). Catalysed by acyl-CoA oxidase: ASPU41_15790; acyl-CoA dehydrogenase: ASPU41_10760.
Step 10: 2-trans-Dodecenoyl-CoA <=> (S)-3-Hydroxydodecanoyl-CoA. (S)-3-Hydroxydodecanoyl-CoA <=> 2-trans-Dodecenoyl-CoA + H2O (R04170, EC 4.2.1.17). Catalysed by enoyl-CoA hydratase: ASPU41_08065.
Step 11: (S)-3-Hydroxydodecanoyl-CoA <=> 3-Oxododecanoyl-CoA. Reaction R04741. No gene is listed for this step.
Step 12: 3-Oxododecanoyl-CoA <=> Decanoyl-CoA + Acetyl-CoA. Decanoyl-CoA + Acetyl-CoA <=> CoA + 3-Oxododecanoyl-CoA (R04742, EC 2.3.1.16). Catalysed by acetyl-CoA acyltransferase: ASPU41_13565.
Step 13: Decanoyl-CoA <=> trans-Dec-2-enoyl-CoA. Decanoyl-CoA + FAD <=> trans-Dec-2-enoyl-CoA + FADH2 (R04754, EC 1.3.3.6, 1.3.8.7). Catalysed by acyl-CoA oxidase: ASPU41_15790; acyl-CoA dehydrogenase: ASPU41_10760.
Step 14: trans-Dec-2-enoyl-CoA <=> (S)-Hydroxydecanoyl-CoA. (S)-Hydroxydecanoyl-CoA <=> trans-Dec-2-enoyl-CoA + H2O (R04744, EC 4.2.1.17). Catalysed by enoyl-CoA hydratase: ASPU41_08065.
Step 15: (S)-Hydroxydecanoyl-CoA <=> 3-Oxodecanoyl-CoA. Reaction R04743. No gene is listed for this step.
Step 16: 3-Oxodecanoyl-CoA <=> Octanoyl-CoA + Acetyl-CoA. Octanoyl-CoA + Acetyl-CoA <=> CoA + 3-Oxodecanoyl-CoA (R03778, EC 2.3.1.16). Catalysed by acetyl-CoA acyltransferase: ASPU41_13565.
Step 17: Octanoyl-CoA <=> trans-Oct-2-enoyl-CoA. Octanoyl-CoA + FAD <=> trans-Oct-2-enoyl-CoA + FADH2 (R03777, EC 1.3.3.6, 1.3.8.7). Catalysed by acyl-CoA oxidase: ASPU41_15790; acyl-CoA dehydrogenase: ASPU41_10760.
Step 18: trans-Oct-2-enoyl-CoA <=> (S)-3-Hydroxyoctanoyl-CoA. (S)-3-Hydroxyoctanoyl-CoA <=> trans-Oct-2-enoyl-CoA + H2O (R04746, EC 4.2.1.17). Catalysed by enoyl-CoA hydratase: ASPU41_08065.
Step 19: (S)-3-Hydroxyoctanoyl-CoA <=> 3-Oxooctanoyl-CoA. Reaction R04745. No gene is listed for this step.
Step 20: 3-Oxooctanoyl-CoA <=> Hexanoyl-CoA + Acetyl-CoA. Hexanoyl-CoA + Acetyl-CoA <=> CoA + 3-Oxooctanoyl-CoA (R04747, EC 2.3.1.16). Catalysed by acetyl-CoA acyltransferase: ASPU41_13565.
Step 21: Hexanoyl-CoA <=> trans-Hex-2-enoyl-CoA. Hexanoyl-CoA + FAD <=> trans-Hex-2-enoyl-CoA + FADH2 (R04751, EC 1.3.3.6, 1.3.8.7). Catalysed by acyl-CoA oxidase: ASPU41_15790; acyl-CoA dehydrogenase: ASPU41_10760.
Step 22: trans-Hex-2-enoyl-CoA <=> (S)-Hydroxyhexanoyl-CoA. (S)-Hydroxyhexanoyl-CoA <=> trans-Hex-2-enoyl-CoA + H2O (R04749, EC 4.2.1.17). Catalysed by enoyl-CoA hydratase: ASPU41_08065.
Step 23: (S)-Hydroxyhexanoyl-CoA <=> 3-Oxohexanoyl-CoA. Reaction R04748. No gene is listed for this step.
Step 24: 3-Oxohexanoyl-CoA <=> Butanoyl-CoA + Acetyl-CoA. Acetyl-CoA + Butanoyl-CoA <=> CoA + 3-Oxohexanoyl-CoA (R01177, EC 2.3.1.16, 2.3.1.9). Catalysed by acetyl-CoA C-acetyltransferase: ASPU41_00910, ASPU41_06280, ASPU41_08170, ASPU41_11115, ASPU41_15600, ASPU41_15800; acetyl-CoA acyltransferase: ASPU41_13565.
Step 25: Butanoyl-CoA <=> Crotonoyl-CoA. Butanoyl-CoA + FAD <=> FADH2 + Crotonoyl-CoA (R01175, EC 1.3.3.6, 1.3.8.7). Catalysed by acyl-CoA oxidase: ASPU41_15790; acyl-CoA dehydrogenase: ASPU41_10760.
Step 26: Crotonoyl-CoA <=> (S)-3-Hydroxybutanoyl-CoA. (S)-3-Hydroxybutanoyl-CoA <=> Crotonoyl-CoA + H2O (R03026, EC 4.2.1.150, 4.2.1.17). Catalysed by enoyl-CoA hydratase: ASPU41_08065; short-chain-enoyl-CoA hydratase: ASPU41_02335.
Step 27: (S)-3-Hydroxybutanoyl-CoA <=> Acetoacetyl-CoA. Reaction R01975. No gene is listed for this step.
Step 28: Acetoacetyl-CoA <=> Acetyl-CoA. 2 Acetyl-CoA <=> CoA + Acetoacetyl-CoA (R00238, EC 2.3.1.16, 2.3.1.9). Catalysed by acetyl-CoA C-acetyltransferase: ASPU41_00910, ASPU41_06280, ASPU41_08170, ASPU41_11115, ASPU41_15600, ASPU41_15800; acetyl-CoA acyltransferase: ASPU41_13565.

## Heme biosynthesis, plants and bacteria, glutamate => heme (module M00121, partly present)
Step 1: L-Glutamate <=> L-Glutamyl-tRNA(Glu). tRNA(Glu) + L-Glutamate + ATP <=> L-Glutamyl-tRNA(Glu) + Diphosphate + AMP (R05578, EC 6.1.1.17). Catalysed by glutamyl-tRNA synthetase: ASPU41_04920, ASPU41_18510.
Step 2: L-Glutamyl-tRNA(Glu) <=> (S)-4-Amino-5-oxopentanoate. Reaction R04109 (ASPU41_19805), as in step 1 of module M00846.
Step 3: (S)-4-Amino-5-oxopentanoate <=> 5-Aminolevulinate. Reaction R02272 (ASPU41_19755), as in step 2 of module M00846.
Step 4: 5-Aminolevulinate <=> Porphobilinogen. Reaction R00036 (ASPU41_19765), as in step 3 of module M00846.
Step 5: Porphobilinogen <=> Hydroxymethylbilane. Reaction R00084 (ASPU41_19775), as in step 4 of module M00846.
Step 6: Hydroxymethylbilane <=> Uroporphyrinogen III. Reaction R03165 (ASPU41_11480, ASPU41_19770), as in step 5 of module M00846.
Step 7: Uroporphyrinogen III <=> Coproporphyrinogen III. Uroporphyrinogen III <=> Coproporphyrinogen III + 4 CO2 (R03197, EC 4.1.1.37). Catalysed by uroporphyrinogen decarboxylase: ASPU41_19800.
Step 8: Coproporphyrinogen III <=> Protoporphyrinogen IX. Reaction R03220 or R06895. No gene is listed for this step.
Step 9: Protoporphyrinogen IX <=> Protoporphyrin. Protoporphyrinogen IX + 3 Oxygen <=> Protoporphyrin + 3 Hydrogen peroxide (R03222, EC 1.3.3.4). Catalysed by protoporphyrinogen/coproporphyrinogen III oxidase: ASPU41_19795. Alternatively: Protoporphyrinogen IX + 3 Quinone <=> Protoporphyrin + 3 Hydroquinone (R09489, EC 1.3.5.3). Catalysed by menaquinone-dependent protoporphyrinogen oxidase: ASPU41_11530, ASPU41_17465.
Step 10: Protoporphyrin <=> Heme. Protoporphyrin + Fe2+ <=> Heme + 2 H+ (R00310, EC 4.98.1.1). Catalysed by protoporphyrin/coproporphyrin ferrochelatase: ASPU41_19780.

## Methionine biosynthesis, aspartate => homoserine => methionine (module M00017, partly present)
Step 1: L-Aspartate <=> 4-Phospho-L-aspartate. Reaction R00480 (ASPU41_08425), as in step 1 of module M00016.
Step 2: 4-Phospho-L-aspartate <=> L-Aspartate 4-semialdehyde. Reaction R02291 (ASPU41_01090), as in step 2 of module M00016.
Step 3: L-Aspartate 4-semialdehyde <=> L-Homoserine. Reaction R01773 (ASPU41_19065), as in step 3 of module M00018. Alternatively: Reaction R01775 (ASPU41_19065), as in step 3 of module M00018.
Step 4: L-Homoserine <=> O-Succinyl-L-homoserine. Succinyl-CoA + L-Homoserine <=> CoA + O-Succinyl-L-homoserine (R01777, EC 2.3.1.46). Catalysed by homoserine O-acetyltransferase/O-succinyltransferase: ASPU41_11880.
Step 5: O-Succinyl-L-homoserine <=> L-Cystathionine. O-Succinyl-L-homoserine + L-Cysteine <=> L-Cystathionine + Succinate (R03260, EC 2.5.1.48). Catalysed by cystathionine gamma-synthase: ASPU41_01200, ASPU41_09125.
Step 6: From the product of step 3: L-Homoserine <=> O-Phospho-L-homoserine. Reaction R01771 (ASPU41_19055, ASPU41_17370), as in step 4 of module M00018.
Step 7: O-Phospho-L-homoserine <=> L-Cystathionine. Reaction R13363. No gene is listed for this step.
Step 8: L-Cystathionine <=> L-Homocysteine. Reaction R01286. No gene is listed for this step.
Step 9: L-Homocysteine <=> L-Methionine. 5-Methyltetrahydrofolate + L-Homocysteine <=> Tetrahydrofolate + L-Methionine (R00946, EC 2.1.1.13). Catalysed by 5-methyltetrahydrofolate--homocysteine methyltransferase: ASPU41_03510. Alternatively: 5-Methyltetrahydropteroyltri-L-glutamate + L-Homocysteine <=> Tetrahydropteroyltri-L-glutamate + L-Methionine (R04405, EC 2.1.1.14). Catalysed by 5-methyltetrahydropteroyltriglutamate--homocysteine methyltransferase: ASPU41_08275, ASPU41_17560.

## Reductive citrate cycle (Arnon-Buchanan cycle) (module M00173, partly present)
Step 1: Acetyl-CoA <=> Pyruvate. Reaction R01196 or R10866. No gene is listed for this step.
Step 2: Pyruvate <=> Phosphoenolpyruvate. ATP + Pyruvate + H2O <=> AMP + Phosphoenolpyruvate + Orthophosphate (R00199, EC 2.7.9.2). Catalysed by pyruvate, water dikinase: ASPU41_06380, ASPU41_06385, ASPU41_07465, ASPU41_08720.
Step 3: Phosphoenolpyruvate <=> Oxaloacetate. Orthophosphate + Oxaloacetate <=> H2O + Phosphoenolpyruvate + CO2 (R00345, EC 4.1.1.31). Catalysed by phosphoenolpyruvate carboxylase: ASPU41_08665.
- Alternative to steps 2-3: Pyruvate <=> Oxaloacetate. ATP + Pyruvate + HCO3- <=> ADP + Orthophosphate + Oxaloacetate (R00344, EC 6.4.1.1). Catalysed by pyruvate carboxylase: ASPU41_13045.
Step 4: Oxaloacetate <=> (S)-Malate. Reaction R00342. No gene is listed for this step.
Step 5: (S)-Malate <=> Fumarate. Reaction R01082 (aspA), as in step 9 of module M00009.
Step 6: Fumarate <=> Succinate. Reaction R02164 (ASPU41_10955, ASPU41_10950, ASPU41_10965, ASPU41_10960), as in step 8 of module M00009.
Step 7: Succinate <=> Succinyl-CoA. Reaction R00405 (ASPU41_09600, ASPU41_09595), as in step 7 of module M00009.
Step 8: Succinyl-CoA <=> 2-Oxoglutarate. Reaction R01197. No gene is listed for this step.
Step 9: 2-Oxoglutarate <=> Isocitrate. Reaction R00267 (ASPU41_10810), as in step 3 of module M00009.
Step 10: Isocitrate <=> cis-Aconitate. Reaction R01900 (acnA), as in step 2 of module M00009.
Step 11: cis-Aconitate <=> Citrate. Reaction R01325 (acnA), as in step 2 of module M00009.
Step 12: Citrate <=> (3S)-Citryl-CoA. Reaction R01322. No gene is listed for this step.
Step 13: (3S)-Citryl-CoA <=> Oxaloacetate + Acetyl-CoA. Reaction R00354. No gene is listed for this step.

## C5 isoprenoid biosynthesis, non-mevalonate pathway (module M00096, partly present)
Step 1: D-Glyceraldehyde 3-phosphate + Pyruvate <=> 1-Deoxy-D-xylulose 5-phosphate. Pyruvate + D-Glyceraldehyde 3-phosphate <=> 1-Deoxy-D-xylulose 5-phosphate + CO2 (R05636, EC 2.2.1.7). Catalysed by 1-deoxy-D-xylulose-5-phosphate synthase: ASPU41_13510.
Step 2: 1-Deoxy-D-xylulose 5-phosphate <=> 2-C-Methyl-D-erythritol 4-phosphate. 2-C-Methyl-D-erythritol 4-phosphate + NADP+ <=> 1-Deoxy-D-xylulose 5-phosphate + NADPH + H+ (R05688, EC 1.1.1.267). Catalysed by 1-deoxy-D-xylulose-5-phosphate reductoisomerase: ASPU41_12190.
Step 3: 2-C-Methyl-D-erythritol 4-phosphate <=> 4-(Cytidine 5'-diphospho)-2-C-methyl-D-erythritol. 2-C-Methyl-D-erythritol 4-phosphate + CTP <=> 4-(Cytidine 5'-diphospho)-2-C-methyl-D-erythritol + Diphosphate (R05633, EC 2.7.7.60). Catalysed by 2-C-methyl-D-erythritol 4-phosphate cytidylyltransferase: ASPU41_09170.
Step 4: 4-(Cytidine 5'-diphospho)-2-C-methyl-D-erythritol <=> 2-Phospho-4-(cytidine 5'-diphospho)-2-C-methyl-D-erythritol. 4-(Cytidine 5'-diphospho)-2-C-methyl-D-erythritol + ATP <=> 2-Phospho-4-(cytidine 5'-diphospho)-2-C-methyl-D-erythritol + ADP (R05634, EC 2.7.1.148). Catalysed by 4-diphosphocytidyl-2-C-methyl-D-erythritol kinase: ASPU41_11370.
Step 5: 2-Phospho-4-(cytidine 5'-diphospho)-2-C-methyl-D-erythritol <=> 2-C-Methyl-D-erythritol 2,4-cyclodiphosphate. 2-Phospho-4-(cytidine 5'-diphospho)-2-C-methyl-D-erythritol <=> 2-C-Methyl-D-erythritol 2,4-cyclodiphosphate + CMP (R05637, EC 4.6.1.12). Catalysed by 2-C-methyl-D-erythritol 2,4-cyclodiphosphate synthase: ASPU41_09175.
Step 6: 2-C-Methyl-D-erythritol 2,4-cyclodiphosphate <=> 1-Hydroxy-2-methyl-2-butenyl 4-diphosphate. 2-C-Methyl-D-erythritol 2,4-cyclodiphosphate + 2 Reduced ferredoxin <=> 1-Hydroxy-2-methyl-2-butenyl 4-diphosphate + H2O + 2 Oxidized ferredoxin (R08689, EC 1.17.7.1). Catalysed by (E)-4-hydroxy-3-methylbut-2-enyl-diphosphate synthase: ASPU41_12215. Alternatively: 1-Hydroxy-2-methyl-2-butenyl 4-diphosphate + H2O + Oxidized flavodoxin <=> 2-C-Methyl-D-erythritol 2,4-cyclodiphosphate + Reduced flavodoxin (R10859, EC 1.17.7.3). Catalysed by (E)-4-hydroxy-3-methylbut-2-enyl-diphosphate synthase: ASPU41_12215.
Step 7: 1-Hydroxy-2-methyl-2-butenyl 4-diphosphate <=> Isopentenyl diphosphate. 1-Hydroxy-2-methyl-2-butenyl 4-diphosphate + 2 Reduced ferredoxin + 2 H+ <=> Isopentenyl diphosphate + 2 Oxidized ferredoxin + H2O (R05884, EC 1.17.7.4). Catalysed by 4-hydroxy-3-methylbut-2-en-1-yl diphosphate reductase: ASPU41_00170.
Step 8: Isopentenyl diphosphate <=> Dimethylallyl diphosphate. Reaction R01123. No gene is listed for this step.

## Heme biosynthesis, bacteria, glutamyl-tRNA => coproporphyrin III => heme (module M00926, partly present)
Step 1: L-Glutamyl-tRNA(Glu) <=> (S)-4-Amino-5-oxopentanoate. Reaction R04109 (ASPU41_19805), as in step 1 of module M00846.
Step 2: (S)-4-Amino-5-oxopentanoate <=> 5-Aminolevulinate. Reaction R02272 (ASPU41_19755), as in step 2 of module M00846.
Step 3: 5-Aminolevulinate <=> Porphobilinogen. Reaction R00036 (ASPU41_19765), as in step 3 of module M00846.
Step 4: Porphobilinogen <=> Hydroxymethylbilane. Reaction R00084 (ASPU41_19775), as in step 4 of module M00846.
Step 5: Hydroxymethylbilane <=> Uroporphyrinogen III. Reaction R03165 (ASPU41_11480, ASPU41_19770), as in step 5 of module M00846.
Step 6: Uroporphyrinogen III <=> Coproporphyrinogen III. Reaction R03197 (ASPU41_19800), as in step 7 of module M00121.
Step 7: Coproporphyrinogen III <=> Coproporphyrin III. Coproporphyrinogen III + 3 Oxygen <=> Coproporphyrin III + 3 Hydrogen peroxide (R04178, EC 1.3.3.15). Catalysed by protoporphyrinogen/coproporphyrinogen III oxidase: ASPU41_19795.
Step 8: Coproporphyrin III <=> Fe-coproporphyrin III. Fe-coproporphyrin III + 2 H+ <=> Coproporphyrin III + Fe2+ (R11329, EC 4.99.1.9). Catalysed by protoporphyrin/coproporphyrin ferrochelatase: ASPU41_19780.
Step 9: Fe-coproporphyrin III <=> Heme. Reaction R11522. No gene is listed for this step.

## Leucine degradation, leucine => acetoacetate + acetyl-CoA (module M00036, partly present)
Step 1: L-Leucine <=> 4-Methyl-2-oxopentanoate. L-Leucine + 2-Oxoglutarate <=> 4-Methyl-2-oxopentanoate + L-Glutamate (R01090, EC 2.6.1.42). Catalysed by branched-chain amino acid aminotransferase: ASPU41_18530.
Step 2: 4-Methyl-2-oxopentanoate + Enzyme N6-(lipoyl)lysine => [Dihydrolipoyllysine-residue (2-methylpropanoyl)transferase] S-(3-methylbutanoyl)dihydrolipoyllysine. 4-Methyl-2-oxopentanoate + Thiamin diphosphate <=> 3-Methyl-1-hydroxybutyl-ThPP + CO2 (R07601, EC 1.2.4.4). Catalysed by 2-oxoisovalerate dehydrogenase E1 component subunit alpha: ASPU41_01870, ASPU41_05120, ASPU41_12105, ASPU41_18745; 2-oxoisovalerate dehydrogenase E1 component subunit beta: ASPU41_01865, ASPU41_05115, ASPU41_12110, ASPU41_18750. Then: 3-Methyl-1-hydroxybutyl-ThPP + Enzyme N6-(lipoyl)lysine <=> [Dihydrolipoyllysine-residue (2-methylpropanoyl)transferase] S-(3-methylbutanoyl)dihydrolipoyllysine + Thiamin diphosphate (R07602, EC 1.2.4.4). Catalysed by 2-oxoisovalerate dehydrogenase E1 component subunit alpha: ASPU41_01870, ASPU41_05120, ASPU41_12105, ASPU41_18745; 2-oxoisovalerate dehydrogenase E1 component subunit beta: ASPU41_01865, ASPU41_05115, ASPU41_12110, ASPU41_18750.
Step 3: [Dihydrolipoyllysine-residue (2-methylpropanoyl)transferase] S-(3-methylbutanoyl)dihydrolipoyllysine <=> 3-Methylbutanoyl-CoA + Enzyme N6-(dihydrolipoyl)lysine. 3-Methylbutanoyl-CoA + Enzyme N6-(dihydrolipoyl)lysine <=> CoA + [Dihydrolipoyllysine-residue (2-methylpropanoyl)transferase] S-(3-methylbutanoyl)dihydrolipoyllysine (R04097, EC 2.3.1.168). Catalysed by 2-oxoisovalerate dehydrogenase E2 component (dihydrolipoyl transacylase): ASPU41_01860, ASPU41_05110, ASPU41_12115.
Step 4: Enzyme N6-(dihydrolipoyl)lysine <=> Enzyme N6-(lipoyl)lysine. Reaction R07618 (ASPU41_13350), as in step 6 of module M00009.
Step 5: From the product of step 3: 3-Methylbutanoyl-CoA <=> 3-Methylcrotonyl-CoA. 3-Methylbutanoyl-CoA + FAD <=> 3-Methylcrotonyl-CoA + FADH2 (R04095, EC 1.3.8.7). Catalysed by acyl-CoA dehydrogenase: ASPU41_10760.
Step 6: 3-Methylcrotonyl-CoA <=> 3-Methylglutaconyl-CoA. ATP + 3-Methylcrotonyl-CoA + HCO3- <=> ADP + Orthophosphate + 3-Methylglutaconyl-CoA (R04138, EC 6.4.1.4). Catalysed by 3-methylcrotonyl-CoA carboxylase alpha subunit: ASPU41_12130; 3-methylcrotonyl-CoA carboxylase beta subunit: ASPU41_12125.
Step 7: 3-Methylglutaconyl-CoA <=> (S)-3-Hydroxy-3-methylglutaryl-CoA. Reaction R02085. No gene is listed for this step.
Step 8: (S)-3-Hydroxy-3-methylglutaryl-CoA <=> Acetoacetate. Reaction R01360. No gene is listed for this step.

## Menaquinone biosynthesis, chorismate (+ polyprenyl-PP) => menaquinol (module M00116, partly present)
Step 1: Chorismate <=> Isochorismate (R01717, EC 5.4.4.2). Catalysed by menaquinone-specific isochorismate synthase: ASPU41_01655.
Step 2: Isochorismate <=> 2-Succinyl-5-enolpyruvyl-6-hydroxy-3-cyclohexene-1-carboxylate. Isochorismate + 2-Oxoglutarate <=> 2-Succinyl-5-enolpyruvyl-6-hydroxy-3-cyclohexene-1-carboxylate + CO2 (R08165, EC 2.2.1.9). Catalysed by 2-succinyl-5-enolpyruvyl-6-hydroxy-3-cyclohexene-1-carboxylate synthase: ASPU41_01685.
Step 3: 2-Succinyl-5-enolpyruvyl-6-hydroxy-3-cyclohexene-1-carboxylate <=> (1R,6R)-6-Hydroxy-2-succinylcyclohexa-2,4-diene-1-carboxylate. Reaction R08166. No gene is listed for this step.
Step 4: (1R,6R)-6-Hydroxy-2-succinylcyclohexa-2,4-diene-1-carboxylate <=> 2-Succinylbenzoate. 2-Succinylbenzoate + H2O <=> (1R,6R)-6-Hydroxy-2-succinylcyclohexa-2,4-diene-1-carboxylate (R04031, EC 4.2.1.113). Catalysed by o-succinylbenzoate synthase: ASPU41_01715.
Step 5: 2-Succinylbenzoate <=> 2-Succinylbenzoyl-CoA. ATP + 2-Succinylbenzoate + CoA <=> AMP + Diphosphate + 2-Succinylbenzoyl-CoA (R04030, EC 6.2.1.26). Catalysed by o-succinylbenzoate---CoA ligase: ASPU41_02405.
Step 6: 2-Succinylbenzoyl-CoA <=> 1,4-Dihydroxy-2-naphthoyl-CoA. 2-Succinylbenzoyl-CoA <=> 1,4-Dihydroxy-2-naphthoyl-CoA + H2O (R07263, EC 4.1.3.36). Catalysed by naphthoate synthase: ASPU41_02400.
Step 7: 1,4-Dihydroxy-2-naphthoyl-CoA <=> 1,4-Dihydroxy-2-naphthoate. Reaction R07262. No gene is listed for this step.
Step 8: 1,4-Dihydroxy-2-naphthoate + all-trans-Polyprenyl diphosphate <=> Demethylmenaquinol. all-trans-Polyprenyl diphosphate + 1,4-Dihydroxy-2-naphthoate <=> Demethylmenaquinol + Diphosphate + CO2 (R10757, EC 2.5.1.74). Catalysed by 1,4-dihydroxy-2-naphthoate polyprenyltransferase: ASPU41_02410.
Step 9: Demethylmenaquinol <=> Menaquinol. Demethylmenaquinol + S-Adenosyl-L-methionine <=> Menaquinol + S-Adenosyl-L-homocysteine (R09736, EC 2.1.1.163). Catalysed by demethylmenaquinone methyltransferase / 2-methoxy-6-polyprenyl-1,4-benzoquinol methylase: ASPU41_01650.

## Phenylacetate degradation, phenylaxetate => acetyl-CoA/succinyl-CoA (module M00878, partly present)
Step 1: Phenylacetic acid <=> Phenylacetyl-CoA. ATP + Phenylacetic acid + CoA <=> AMP + Diphosphate + Phenylacetyl-CoA (R02539, EC 6.2.1.30). Catalysed by phenylacetate-CoA ligase: ASPU41_02270.
